Shewanella_baltica_S5_bc05_testmultiplegenomes (TheMEMOLab/SalmonMicrobialGenomeAtlas_SMGA): Valine, leucine and isoleucine biosynthesis
Organism: Shewanella baltica
11 reactions and 11 genes.
The model file names no subsystems; reactions are grouped by the subsystem or pathway that their identifiers have in BiGG, VMH, KEGG or MetaCyc, so a group may be only a fragment of its pathway.

- CO2 + NADH + 2-Oxobutanoate <=> NAD+ + D-erythro-3-Methylmalate in the cytosol. 2R 3S 3 methylmalate NAD plus oxidoreductase (EC 1.1.1.85), encoded by Shewanella_baltica_S5_bc05__testmultiplegenomes.RAST.CDS.4226.
- H2O + Acetyl-CoA + 3-Methyl-2-oxobutanoate => H+ + CoA + 3-Carboxy-3-hydroxy-4-methylpentanoate in the cytosol. acetyl CoA 3 methyl 2 oxobutanoate C acetyltransferase thioester hydrolysing carboxymethyl forming (EC 2.3.3.13, 4.1.3.12), encoded by Shewanella_baltica_S5_bc05__testmultiplegenomes.RAST.CDS.4227.
- 3-Carboxy-3-hydroxy-4-methylpentanoate <=> H2O + 2-Isopropylmaleate in the cytosol. 2 Isopropylmalate hydro lyase (EC 4.2.1.33), encoded by Shewanella_baltica_S5_bc05__testmultiplegenomes.RAST.CDS.4224 or (Shewanella_baltica_S5_bc05__testmultiplegenomes.RAST.CDS.4224 and Shewanella_baltica_S5_bc05__testmultiplegenomes.RAST.CDS.4225) or Shewanella_baltica_S5_bc05__testmultiplegenomes.RAST.CDS.4225.
- 3-Carboxy-2-hydroxy-4-methylpentanoate <=> H2O + 2-Isopropylmaleate in the cytosol. 3 Isopropylmalate hydro lyase (EC 4.2.1.33), encoded by Shewanella_baltica_S5_bc05__testmultiplegenomes.RAST.CDS.4224 or (Shewanella_baltica_S5_bc05__testmultiplegenomes.RAST.CDS.4225 and Shewanella_baltica_S5_bc05__testmultiplegenomes.RAST.CDS.4224) or Shewanella_baltica_S5_bc05__testmultiplegenomes.RAST.CDS.4225.
- H2O + NAD+ + L-Isoleucine <=> H+ + Ammonium + NADH + (S)-3-Methyl-2-oxopentanoate in the cytosol. L Isoleucine NAD plus oxidoreductasedeaminating (EC 1.4.1.9), encoded by Shewanella_baltica_S5_bc05__testmultiplegenomes.RAST.CDS.2572.
- NAD+ + 3-Carboxy-2-hydroxy-4-methylpentanoate <=> H+ + NADH + 3-Carboxy-4-methyl-2-oxopentanoate in the cytosol. 3 Isopropylmalate NAD plus oxidoreductase (EC 1.1.1.85), encoded by Shewanella_baltica_S5_bc05__testmultiplegenomes.RAST.CDS.4226.
- H+ + 3-Carboxy-4-methyl-2-oxopentanoate => CO2 + 4-Methyl-2-oxopentanoate in the cytosol. R01652, encoded by unknown gene.
- NADP+ + (R)-2,3-Dihydroxy-3-methylbutanoate <=> H+ + NADPH + 2-Oxo-3-hydroxyisovalerate in the cytosol. 2 3 Dihydroxy 3 methylbutanoate NADP plus oxidoreductase isomerizing (EC 1.1.1.86), encoded by Shewanella_baltica_S5_bc05__testmultiplegenomes.RAST.CDS.336.
- NADP+ + (R)-2,3-Dihydroxy-3-methylpentanoate <=> H+ + NADPH + (R)-3-Hydroxy-3-methyl-2-oxopentanoate in the cytosol. 2 3 Dihydroxy 3 methylpentanoate NADP plus oxidoreductase isomerizing (EC 1.1.1.86), encoded by Shewanella_baltica_S5_bc05__testmultiplegenomes.RAST.CDS.336.
- (R)-2,3-Dihydroxy-3-methylpentanoate => H2O + (S)-3-Methyl-2-oxopentanoate in the cytosol. 2 3 Dihydroxy 3 methylpentanoate hydro lyase (EC 4.2.1.9), encoded by Shewanella_baltica_S5_bc05__testmultiplegenomes.RAST.CDS.339.
- H+ + Pyruvate + 2-Oxobutanoate => CO2 + (S)-2-Aceto-2-hydroxybutanoate in the cytosol. pyruvate 2 oxobutanoate acetaldehydetransferase decarboxylating (EC 2.2.1.6), encoded by (Shewanella_baltica_S5_bc05__testmultiplegenomes.RAST.CDS.2463 or Shewanella_baltica_S5_bc05__testmultiplegenomes.RAST.CDS.337) or (Shewanella_baltica_S5_bc05__testmultiplegenomes.RAST.CDS.338 or Shewanella_baltica_S5_bc05__testmultiplegenomes.RAST.CDS.2464).

Genes: Shewanella_baltica_S5_bc05__testmultiplegenomes.RAST.CDS.4226, Shewanella_baltica_S5_bc05__testmultiplegenomes.RAST.CDS.4227, Shewanella_baltica_S5_bc05__testmultiplegenomes.RAST.CDS.2572, Shewanella_baltica_S5_bc05__testmultiplegenomes.RAST.CDS.4224, Shewanella_baltica_S5_bc05__testmultiplegenomes.RAST.CDS.4225, Shewanella_baltica_S5_bc05__testmultiplegenomes.RAST.CDS.336, Shewanella_baltica_S5_bc05__testmultiplegenomes.RAST.CDS.339, Shewanella_baltica_S5_bc05__testmultiplegenomes.RAST.CDS.2463, Shewanella_baltica_S5_bc05__testmultiplegenomes.RAST.CDS.337, Shewanella_baltica_S5_bc05__testmultiplegenomes.RAST.CDS.338, Shewanella_baltica_S5_bc05__testmultiplegenomes.RAST.CDS.2464